One subsystem of AGORA2 Salmonella enterica subsp enterica serovar Agona str 58 E 08, a genome-scale metabolic model of Salmonella enterica subsp enterica serovar Agona str 58 E 08, version 2.01: 13 reactions and 24 genes.

1. Alanyl Aminopeptidase (Cys-Gly), EC 3.4.11.1, 3.4.11.2, 3.4.11.23, 3.4.13.-, 3.4.13.18
   L-cysteinylglycine + H2O → L-cysteine + Glycine  (cytosol)
   Genes: (WP_001018214.1 or SA58_RS25520) or SA58_RS12460 or SA58_RS21030 or SA58_RS26535 or SA58_RS13560 or (SA58_RS16555 or WP_000133541.1) or (SA58_RS13560 or SA58_RS18765)

2. Gamma-Glutamylcysteine Synthetase, EC 6.3.2.2
   ATP + L-cysteine + L-glutamate → ADP + gamma-L-Glutamyl-L-cysteine + H+ + phosphate  (cytosol)
   Genes: WP_006493827.1 or WP_000611821.1 or SA58_RS08685

3. Glutathione Synthetase, EC 6.3.2.3
   ATP + gamma-L-Glutamyl-L-cysteine + Glycine → ADP + Reduced glutathione + H+ + phosphate  (cytosol)
   Genes: SA58_RS07340 or WP_000593248.1

4. Glutathione: 15-HPETE oxidoreductase
   15(S)-HPETE(1-) + 2 Reduced glutathione ⇌ Oxidized glutathione + H2O + (15S)-15-Hydroxy-5,8,11-cis-13-trans-eicosatetraenoate  (cytosol)
   Genes: WP_001181566.1 or SA58_RS12380

5. glutathione disulfide reductase, EC 1.8.1.7
   2 Reduced glutathione + NADP+ ⇌ Oxidized glutathione + H+ + NADPH  (cytosol)
   Genes: SA58_RS14755

6. Glutathione Peroxidase, EC 1.11.1.9
   2 Reduced glutathione + Hydrogen peroxide → Oxidized glutathione + 2 H2O  (cytosol)
   Genes: (WP_001181566.1 or SA58_RS12380) or (SA58_RS12380 or WP_001181566.1)

7. Glutathione:poly(4-glutamyl-cysteinyl)glycine 4-glutamylcysteinyltransferase
   (gamma-Glutamylcysteine)n-glycine + Reduced glutathione ⇌ [Glu(-Cys)]n+1-Gly + Glycine  (cytosol)
   Genes: WP_000805111.1

8. (5-L-Glutamyl)-L-Amino-Acid 5-Glutamyltransferase (Cyclizing), EC 2.3.2.4
   gamma-L-Glutamyl-L-cysteine → 5-oxoprolinate + L-cysteine  (cytosol)
   Genes: WP_001219167.1

9. 5-Oxoproline Amidohydrolase (ATP-Hydrolysing) (Ir), EC 3.5.2.9
   5-oxoprolinate + ATP + 2 H2O → ADP + L-glutamate + H+ + phosphate  (cytosol)
   Genes: WP_000105550.1 or SA58_RS07420

10. (5-Glutamyl)-peptide:amino-acid 5-glutamyltransferase, EC 2.3.2.2
   L-3-Cyanoalanine + L-glutamate + H+ ⇌ gamma-Glutamyl-beta-cyanoalanine + H2O  (cytosol)
   Genes: SA58_RS14970

11. (5-Glutamyl)-peptide:amino-acid 5-glutamyltransferase, EC 2.3.2.2
   L-3-Cyanoalanine + L-glutamate + 2 H+ → gamma-Glutamyl-3-aminopropiononitrile + CO2 + H2O  (cytosol)
   Genes: SA58_RS14970

12. Gamma-glutamyltransferase, EC 2.3.2.2
   L-cysteinylglycine + L-glutamate → Reduced glutathione + H2O  (cytosol)
   Genes: SA58_RS14970

13. trypanothione:hydroperoxide oxidoreductase
   N1,N8-Bis(glutathionyl)spermidine + Hydroperoxide ⇌ H2O + ROH + Trypanothione disulfide  (cytosol)
   Genes: WP_000152297.1 or WP_001068686.1

Genes: SA58_RS14970, WP_001018214.1, SA58_RS25520, SA58_RS12460, SA58_RS21030, SA58_RS26535, SA58_RS13560, SA58_RS16555, WP_000133541.1, SA58_RS18765, WP_006493827.1, WP_000611821.1, SA58_RS08685, WP_001181566.1, SA58_RS12380, SA58_RS14755, SA58_RS07340, WP_000593248.1, WP_000105550.1, SA58_RS07420, WP_000805111.1, WP_000152297.1, WP_001068686.1, WP_001219167.1

Subsystem: Glutathione metabolism